ergosterol biosynthesis I in Neurospora crassa OR74A
Subsystem of iJDZ836_nc12v7 (ModelSEED/ModelSEEDDatabase), a genome-scale metabolic model of Neurospora crassa OR74A. It holds 5 reactions and 4 genes.

1. RXN3O-178, EC 2.1.1.41
   S-adenosyl-L-methionine + zymosterol => S-adenosyl-L-homocysteine + fecosterol + H+  (cytosol)
   Genes: erg-4

2. RXN3O-203
   fecosterol => episterol  (cytosol)
   Genes: erg-1

3. RXN3O-218
   episterol + NADPH + oxygen + H+ => 5,7,24(28)-ergostatrienol + NADP+ + 2 H2O  (cytosol)
   Genes: NCU06207

4. RXN3O-227
   5,7,24(28)-ergostatrienol + NADPH + oxygen + H+ => 5,7,22,24(28)-ergostatetraenol + NADP+ + 2 H2O  (cytosol)

5. 1.3.1.71-RXN
   5,7,22,24(28)-ergostatetraenol + NADPH + H+ => ergosterol + NADP+  (cytosol)
   Genes: NCU01333

Genes: erg-4, erg-1, NCU06207, NCU01333